One subsystem of SRR9205746.asm1 (Gibbons-Lab/2021_microbiome_course_data), a genome-scale metabolic model of an organism or community that the file does not name: 29 reactions and 45 genes.
The model file names no subsystems; reactions are grouped by the subsystem or pathway that their identifiers have in BiGG, VMH, KEGG or MetaCyc, so a group may be only a fragment of its pathway.

1. Alcohol dehydrogenase (ethanol, NADP), EC 1.1.1.1, 1.1.1.184, 1.1.1.2, 1.1.1.21, 1.1.1.71
   Ethanol + NADP+ <-> Acetaldehyde + H+ + NADPH  (cytosol)
   Genes: k141_15_11 or k141_210_21 or k141_223_60
   KEGG R00746; MetaNetX MNXR95726

2. Enolase, EC 4.2.1.11
   D-Glycerate 2-phosphate <-> H2O + Phosphoenolpyruvate  (cytosol)
   Genes: k141_158_4
   Rhea 10164, 10165; KEGG R00658; MetaNetX MNXR97932

3. Pyruvate kinase, EC 2.7.1.40
   ADP + H+ + Phosphoenolpyruvate -> ATP + Pyruvate  (cytosol)
   Genes: k141_256_4 or k141_60_55
   Rhea 18157, 18158; KEGG R00200; MetaNetX MNXR103371

4. L-lactate dehydrogenase, EC 1.1.1.27
   L-Lactate + NAD+ <-> H+ + NADH + Pyruvate  (cytosol)
   Genes: k141_308_148
   Rhea 23444, 23445; KEGG R00703; MetaNetX MNXR101040

5. Pyruvate dehydrogenase, EC 1.2.1.51, 1.2.4.1, 1.8.1.4, 2.3.1.12
   CoA + NAD+ + Pyruvate -> Acetyl-CoA + CO2 + NADH  (cytosol)
   Genes: k141_102_5 or k141_216_68 or (k141_102_5 and k141_216_68) or (k141_102_5 and k141_216_69) or (k141_216_66 and k141_216_68) or (k141_102_5 and k141_216_68 and k141_216_69) or (k141_185_33 and k141_216_68 and k141_216_69) or (k141_216_66 and k141_216_68 and k141_216_69)
   Rhea 28042, 28043; KEGG R00209; MetaNetX MNXR102425

6. Pyruvate-ferredoxin oxidoreductase, EC 1.2.7.1, 1.2.7.11
   CoA + 2 Oxidized ferredoxin + Pyruvate -> Acetyl-CoA + CO2 + 2 Reduced ferredoxin + H+  (cytosol)
   Genes: k141_253_122 or (k141_216_82 and k141_216_83 and k141_216_85 and k141_253_122)
   KEGG R01196; MetaNetX MNXR103066

7. Glucose-1-phosphatase, EC 3.1.3.10
   D-Glucose 1-phosphate + H2O -> D-Glucose + Phosphate  (cytosol)
   Genes: k141_60_36
   Rhea 19933, 19934; KEGG R00304; MetaNetX MNXR99844

8. Aldose 1-epimerase (glucose)
   D-Glucose (glc__bD_c) <-> D-Glucose (glc__D_c)  (cytosol)
   Genes: k141_160_52
   MetaNetX MNXR138465

9. Hexokinase (D-glucose:ATP), EC 2.7.1.1, 2.7.1.2
   ATP + D-Glucose -> ADP + D-Glucose 6-phosphate + H+  (cytosol)
   Genes: k141_142_1 or k141_251_59 or k141_301_92
   Rhea 17825, 17826; KEGG R00299; MetaNetX MNXR100612

10. Glucose-6-phosphate phosphatase, EC 3.1.3.58, 3.1.3.9
   D-Glucose 6-phosphate + H2O -> D-Glucose + Phosphate  (cytosol)
   Genes: k141_90_122
   Rhea 16689, 16690; KEGG R00303; MetaNetX MNXR99912

11. Glucose-6-phosphate isomerase, EC 5.3.1.9
   D-Glucose 6-phosphate <-> D-Fructose 6-phosphate  (cytosol)
   Genes: k141_173_22
   MetaNetX MNXR102535

12. Fructose 6-phosphate aldolase, EC 4.1.2
   D-Fructose 6-phosphate <-> Dihydroxyacetone + Glyceraldehyde 3-phosphate  (cytosol)
   Genes: k141_253_37
   Rhea 28002, 28003; MetaNetX MNXR99075

13. Fructose-bisphosphate aldolase, EC 4.1.2.13
   D-Fructose 1,6-bisphosphate <-> Dihydroxyacetone phosphate + Glyceraldehyde 3-phosphate  (cytosol)
   Genes: k141_253_45 or k141_253_92
   Rhea 14729, 14730; KEGG R01068; MetaNetX MNXR99459

14. Triose-phosphate isomerase, EC 5.3.1.1
   Dihydroxyacetone phosphate <-> Glyceraldehyde 3-phosphate  (cytosol)
   Genes: k141_253_62 or k141_38_13
   Rhea 18585, 18586; KEGG R01015; MetaNetX MNXR104918

15. Glyceraldehyde-3-phosphate dehydrogenase, EC 1.2.1.12, 1.2.1.59
   Glyceraldehyde 3-phosphate + NAD+ + Phosphate <-> 3-Phospho-D-glyceroyl phosphate + H+ + NADH  (cytosol)
   Genes: k141_110_6
   Rhea 10300, 10301; KEGG R01061; MetaNetX MNXR100040

16. Phosphoglycerate kinase, EC 2.7.2.3
   3-Phospho-D-glycerate + ATP <-> 3-Phospho-D-glyceroyl phosphate + ADP  (cytosol)
   Genes: k141_253_62
   Rhea 14801, 14802; KEGG R01512; MetaNetX MNXR102538

17. Glucose 6 phosphate isomerase, EC 5.3.1.9
   Beta D glucose 6 phosphate <-> D-Fructose 6-phosphate  (cytosol)
   Genes: k141_173_22
   KEGG R03321; MetaNetX MNXR99910

18. Phosphofructokinase, EC 2.7.1.11
   ATP + D-Fructose 6-phosphate -> ADP + D-Fructose 1,6-bisphosphate + H+  (cytosol)
   Genes: k141_165_35 or k141_198_106 or k141_60_53
   Rhea 16109, 16110; MetaNetX MNXR102507

19. Fructose-bisphosphatase, EC 3.1.3.11
   D-Fructose 1,6-bisphosphate + H2O -> D-Fructose 6-phosphate + Phosphate  (cytosol)
   Genes: k141_160_56 or k141_191_22 or k141_216_102 or k141_60_36
   Rhea 11064, 11065; MetaNetX MNXR99465

20. Glucose-6-phosphateisomerase,glycosome
   Alpha-D-glucose 6 phosphate <-> D-Fructose 6-phosphate  (cytosol)
   Genes: k141_173_22

21. Glucose-1-phosphatase, EC 3.1.3.10
   D-Glucose 1-phosphate + H2O -> D-Glucose + Phosphate  (periplasm)
   Genes: k141_307_4
   Rhea 19933, 19934; KEGG R00304; MetaNetX MNXR99844

22. Glycine-cleavage complex, EC 1.8.1.4
   Dihydrolipolprotein H2S2X + NAD+ -> H+ + Lipoylprotein S2X + NADH  (cytosol)
   Genes: k141_102_5 or k141_185_33 or (k141_102_5 and k141_216_66) or (k141_160_29 and k141_216_66 and k141_223_142)
   KEGG R03815; MetaNetX MNXR100069

23. Glucose-1-phosphate adenylyltransferase, EC 2.7.7.27
   ATP + D-Glucose 1-phosphate + H+ -> ADPglucose + Diphosphate  (cytosol)
   Genes: k141_185_87
   Rhea 12120, 12121; KEGG R00948; MetaNetX MNXR100243

24. Glucokinase/hexokinase (glc-A)
   ATP + Alpha D-glucose -> ADP + Alpha-D-glucose 6 phosphate + H+  (cytosol)
   Genes: k141_142_1

25. Phosphoglucomutase, EC 5.4.2.2, 5.4.2.5
   D-Glucose 1-phosphate <-> Alpha-D-glucose 6 phosphate  (cytosol)
   Genes: k141_185_45
   Rhea 23536, 23537; KEGG R00959; MetaNetX MNXR102528

26. Phosphoenolpyruvate carboxykinase (GTP), EC 4.1.1.32
   GTP + Oxaloacetate -> CO2 + GDP + Phosphoenolpyruvate  (cytosol)
   Genes: k141_236_27
   Rhea 10388, 10389; KEGG R00431; MetaNetX MNXR102487

27. Phosphoglycerate mutase, EC 5.4.2.1, 5.4.2.11, 5.4.2.12
   D-Glycerate 2-phosphate <-> 3-Phospho-D-glycerate  (cytosol)
   Genes: k141_253_46 or k141_292_132 or k141_301_43
   Rhea 15901, 15902; KEGG R01518; MetaNetX MNXR102547

28. 1,4-alpha-glucan branching enzyme (glycogen -> bglycogen), EC 2.4.1.18
   Glycogen C6H10O5 -> Branching glycogen  (cytosol)
   Genes: k141_208_7
   MetaNetX MNXR100155

29. Glycogen debranching enzyme (bglycogen -> glycogen), EC 2.4.1.18
   Branching glycogen -> Glycogen C6H10O5  (cytosol)
   Genes: k141_208_7
   MetaNetX MNXR100155

Genes: k141_15_11, k141_210_21, k141_223_60, k141_158_4, k141_253_37, k141_253_45, k141_253_92, k141_160_56, k141_191_22, k141_216_102, k141_60_36, k141_307_4, k141_173_22, k141_90_122, k141_160_52, k141_110_6, k141_102_5, k141_185_33, k141_216_66, k141_160_29, k141_223_142, k141_208_7, k141_185_87, k141_142_1, k141_251_59, k141_301_92, k141_308_148, k141_216_68, k141_216_69, k141_236_27, k141_165_35, k141_198_106, k141_60_53, k141_185_45, k141_253_62, k141_253_46, k141_292_132, k141_301_43, k141_253_122, k141_216_82, k141_216_83, k141_216_85, k141_256_4, k141_60_55, k141_38_13

Subsystem: Glycolysis / Gluconeogenesis